One subsystem of allOutput (diCenzo-GC/S_meliloti_pSymA_swapping), a genome-scale metabolic model of an organism or community that the file does not name: 16 reactions and 24 genes.
The model file names no subsystems; reactions are grouped by the subsystem or pathway that their identifiers have in BiGG, VMH, KEGG or MetaCyc, so a group may be only a fragment of its pathway.

1. ATP:D-tagatose 6-phosphotransferase, EC 2.7.1.101
   ATP + D-Tagatose → ADP + D-Tagatose 6-phosphate  (cytosol)
   Genes: Annotated_BL225C.CDS.12446

2. ATP:D-tagatose-6-phosphate 1-phosphotransferase, EC 2.7.1.11, 2.7.1.144, 2.7.1.56
   ATP + D-Tagatose 6-phosphate → ADP + D-Tagatose 1,6-biphosphate  (cytosol)
   Genes: Annotated_BL225C.CDS.12446

3. D-Tagatose 1,6-bisphosphate triosephosphate lyase, EC 4.1.2.40
   D-Tagatose 1,6-biphosphate ⇌ Glycerone-phosphate + Glyceraldehyde3-phosphate  (cytosol)
   Genes: Annotated_BL225C.CDS.12447

4. 2-Dehydro-3-deoxy-D-galactonate-6-phosphate, EC 4.1.2.21, 4.1.2.55
   2-Dehydro-3-deoxy-D-galactonate 6-phosphate ⇌ Pyruvate + Glyceraldehyde3-phosphate  (cytosol)
   Genes: Annotated_BL225C.CDS.7581

5. Galactitol-1-phosphate:NAD oxidoreductase, EC 1.1.1.-, 1.1.1.251
   NAD + Galactitol 1-phosphate ⇌ NADH + H+ + D-Tagatose 6-phosphate  (cytosol)
   Genes: Annotated_BL225C.CDS.12256

6. Glucosamine-6-phosphate isomerse, EC 5.3.1.-
   H2O + D-Galactosamine 6-phosphate → NH3 + D-Tagatose 6-phosphate  (cytosol)
   Genes: Annotated_BL225C.CDS.12666

7. UDPglucose 4-epimerase, EC 5.1.3.2
   UDP-glucose ⇌ UDP-galactose  (cytosol)
   Genes: (Annotated_BL225C.CDS.12333 or Annotated_BL225C.CDS.7323 or Annotated_BL225C.CDS.11360 or Annotated_BL225C.CDS.8106 or Annotated_BL225C.CDS.10349 or Annotated_BL225C.CDS.10590 or Annotated_BL225C.CDS.12932 or Annotated_BL225C.CDS.12740 or Annotated_BL225C.CDS.12656 or Annotated_BL225C.CDS.9711) or (Annotated_BL225C.CDS.10655)

8. UDP-D-galactopyranose furanomutase, EC 5.4.99.9
   UDP-galactose ⇌ UDP-D-galacto-1,4-furanose  (cytosol)
   Genes: Annotated_BL225C.CDS.11148

9. Stachyose galactohydrolase, EC 3.2.1.22
   H2O + Stachyose ⇌ Galactose + Melitose  (cytosol)
   Genes: Annotated_BL225C.CDS.13380

10. D-Galactose:NADP+ 1-oxidoreductase, EC 1.1.1.120, 1.1.1.359, 1.1.1.360
   NADP + Galactose ⇌ NADPH + H+ + D-Galactono-1,4-lactone  (cytosol)
   Genes: Annotated_BL225C.CDS.7923 or Annotated_BL225C.CDS.7583

11. D-Galactono-1,4-lactone lactonate, EC 3.1.1.25
   H2O + D-Galactono-1,4-lactone ⇌ H+ + D-Galactonate  (cytosol)
   Genes: Annotated_BL225C.CDS.7580

12. D-Galactonate hydro-lyase, EC 4.2.1.6
   D-Galactonate → H2O + 2-Dehydro-3-deoxy-D-galactonate  (cytosol)
   Genes: Annotated_BL225C.CDS.7579

13. ATP:2-dehydro-3-deoxy-galactonokinase, EC 2.7.1.178, 2.7.1.58
   ATP + 2-Dehydro-3-deoxy-D-galactonate ⇌ ADP + 2-Dehydro-3-deoxy-D-galactonate 6-phosphate  (cytosol)
   Genes: Annotated_BL225C.CDS.7582

14. Melibiose galactohydrolase, EC 3.2.1.22
   H2O + Melibiose ⇌ D-Glucose + Galactose  (cytosol)
   Genes: Annotated_BL225C.CDS.13380

15. Raffinose galactohydrolase, EC 3.2.1.22
   H2O + Melitose ⇌ Sucrose + Galactose  (cytosol)
   Genes: Annotated_BL225C.CDS.13380

16. rxn03838, EC 3.2.1.22
   H2O + Manninotriose → Galactose + Melibiose  (cytosol)
   Genes: Annotated_BL225C.CDS.13380 or Annotated_BL225C.CDS.13385

Subsystem: Galactose metabolism